Path2Models BMID000000140512: Aflatoxin biosynthesis
Organism: Natrialba magadii (strain ATCC 43099 / DSM 3394 / NCIMB 2190 / MS3)
1 reaction and 2 genes.
The model assigns no subsystems; reactions are grouped by the KEGG pathway of their KEGG reaction, so a group may be only a fragment of its pathway. Arrows are two-way because the pipeline did not curate directions.

1. Acetyl-CoA:carbon-dioxide ligase (ADP-forming), EC 6.4.1.2
   H(+) + malonyl-CoA(5-) + ADP + phosphate <-> acetyl-CoA(4-) + ATP + bicarbonate  (intracellular)
   Genes: NMAG_RS10150 [Nmag_2123] or NMAG_RS14925 [Nmag_3094]
   KEGG R00742